CFT073 (PaulineGHG/aucomana): cob(II)yrinate a,c-diamide biosynthesis II (late cobalt incorporation)
Organism: an organism or community that the file does not name
5 reactions and 7 genes.

reaction | equation | compartment | EC | gene rule | PMID
2.1.1.131-RXN: S-Adenosyl-L-methionine:precorrin-3B C17-methyltransferase | S-adenosyl-L-methionine + precorrin-3B → 2 H+ + precorrin-4 + S-adenosyl-L-homocysteine | cytosol | - | c3301 | -
5.4.1.2-RXN: Precorrin 8X 11,12-methylmutase | H+ + precorrin-8x ⇌ hydrogenobyrinate | cytosol | - | c4053 | -
R341-RXN: CobB protein | 2 L-glutamine + 2 ATP + 2 H2O + hydrogenobyrinate → 2 H+ + 2 L-glutamate + hydrogenobyrinate a,c-diamide + 2 ADP + 2 phosphate | cytosol | - | c1395 | -
UROPORIIIMETHYLTRANSA-RXN: Siroheme synthase | S-adenosyl-L-methionine + uroporphyrinogen-III → H+ + S-adenosyl-L-homocysteine + precorrin-1 | cytosol | - | (c2197) or (c4722) or (c4144) or (c4263) | -
RXN-8675: Putative uroporphyrin-III C-methyltransferase | S-adenosyl-L-methionine + precorrin-1 → S-adenosyl-L-homocysteine + precorrin-2 | cytosol | - | (c4722) or (c4144) or (c2197) or (c4263) | -